One subsystem of SRR9205879.asm1 (Gibbons-Lab/2021_microbiome_course_data), a genome-scale metabolic model of an organism or community that the file does not name: 3 reactions.
The model file names no subsystems; reactions are grouped by the subsystem or pathway that their identifiers have in BiGG, VMH, KEGG or MetaCyc, so a group may be only a fragment of its pathway.

1. Release of biotin across the basolatral membrane
   Biotin [cytosol] ⇌ Biotin [extracellular space]

2. HAMt
   Hydroxylamine [extracellular space] → Hydroxylamine [cytosol]

3. IBTOLt
   Isobutanol [cytosol] → Isobutanol [extracellular space]

Subsystem: Transport of unknown mechanism